Carbapenem biosynthesis - Bacillus subtilis QB928
KEGG pathway bsq00332
Organism: Bacillus subtilis QB928 (Prokaryotes > Bacteria > Bacilli > Bacillus)
Projected from a reference pathway through KEGG orthologs, so not all of it need apply to this organism.
Class: Metabolism > Biosynthesis of other secondary metabolites

Carbapenems are broad-spectrum beta-lactam antibiotics, which are often considered as the antibiotics of last resort. A naturally occurring carbapenem, thienamycin, was first discovered in Streptomyces cattleya. This diagram shows how a simple carbapenem, carbapenem-3-carboxylate, is synthesized from malonyl-CoA and pyrroline-5-carboxylate. For structurally complex carbapenems, such as thienamycin, olivanic acid, epi-thienamycin and carbapenems of the OA-6129 group, uncertainty remains about the mechanism and timing for the inversion of the C-5 carbapenam bridgehead, the desaturation of the C-2/C-3 bond and the attachment of the C-2 and C-6 side chains.

Reactions:
  L-Glutamate => L-Glutamyl 5-phosphate. ATP + L-Glutamate <=> ADP + L-Glutamyl 5-phosphate (R00239, EC 2.7.2.11). Catalysed by glutamate 5-kinase: proB (B657_13120), proJ (B657_18470).
  L-Glutamyl 5-phosphate => L-Glutamate 5-semialdehyde. L-Glutamate 5-semialdehyde + Orthophosphate + NADP+ <=> L-Glutamyl 5-phosphate + NADPH + H+ (R03313, EC 1.2.1.41). Catalysed by glutamate-5-semialdehyde dehydrogenase: proA (B657_13130).
